One subsystem of Mycobacterium_tuberculosis_SEED_model (slillington/Mtb_inhibition), a genome-scale metabolic model of Mycobacterium tuberculosis: 16 reactions and 2 genes.
The model file names no subsystems; reactions are grouped by the subsystem or pathway that their identifiers have in BiGG, VMH, KEGG or MetaCyc, so a group may be only a fragment of its pathway.

1. CTP:3-deoxy-D-manno-octulosonate cytidylyltransferase, EC 2.7.7.38
   CTP + KDO -> PPi + H+ + CMP-KDO  (cytosol_0)
   Genes: BKU49_RS15085 or WP_003414661.1

2. CMP 3 deoxy D manno oct 2 ulosonate lipid IVA 3 deoxy D manno oct 2 ulosonate transferase, EC 2.4.99.12
   Lipid IV(A) + CMP-KDO -> KDO-lipid IV(A) + CMP + H+  (cytosol_0)
   Genes: unknown gene

3. CMP 3 deoxy D manno oct 2 ulosonate KDO lipid IVA 3 deoxy D manno oct 2 ulosonate transferase, EC 2.4.99.13
   CMP-KDO + KDO-lipid IV(A) -> kdo2-lipid iva + CMP + H+  (cytosol_0)
   Genes: unknown gene

4. Endotoxin Synthesis (lauroyl transferase), EC 2.3.1.-, 2.3.1.241
   kdo2-lipid iva + Dodecanoyl-ACP -> Lauroyl-KDO2-lipid IV(A) + ACP  (cytosol_0)
   Genes: unknown gene

5. Endotoxin Synthesis (myristoyl transferase), EC 2.3.1.-
   Lauroyl-KDO2-lipid IV(A) + Myristoyl-ACP -> kdo2-lipid a + ACP  (cytosol_0)
   Genes: unknown gene

6. D glycero beta D manno heptose 7 phosphate aldose ketose isomerase, EC 5.3.1.28
   Sedoheptulose7-phosphate -> D-Glycero-D-manno-heptose7-phosphate  (cytosol_0)
   Genes: unknown gene

7. ATP D glycero beta D manno heptose 7 phosphate 1 phosphotransferase, EC 2.7.1.167
   ATP + D-Glycero-D-manno-heptose7-phosphate -> D-Glycero-D-manno-heptose1-7-bisphosphate + H+ + ADP  (cytosol_0)
   Genes: unknown gene

8. D glycero beta D manno heptose 1 7 bisphosphate 7 phosphohydrolase, EC 3.1.3.82
   D-Glycero-D-manno-heptose1-7-bisphosphate + H2O -> D-Glycero-D-manno-heptose1-phosphate + Phosphate  (cytosol_0)
   Genes: unknown gene

9. ATP D glycero beta D manno heptose 1 phosphate adenylyltransferase, EC 2.7.7.70
   ATP + D-Glycero-D-manno-heptose1-phosphate -> ADP-D-glycero-D-manno-heptose + PPi  (cytosol_0)
   Genes: unknown gene

10. ADP-D-glycero-D-manno-heptose 6-epimerase, EC 5.1.3.20
   ADP-D-glycero-D-manno-heptose -> ADP-L-glycero-D-manno-heptose  (cytosol_0)
   Genes: unknown gene

11. 3 Hydroxytetradecanoly acyl carrier protein UDP N acetyl glucosamine 3 O 3 hydroxytetradecanoyltransferase, EC 2.3.1.129
   H+ + UDP-N-acetylglucosamine + HMA -> UDP-3-O-(beta-hydroxymyristoyl)-N-acetylglucosamine + ACP  (cytosol_0)
   Genes: unknown gene

12. UDP 3 O 3R 3 hydroxymyristoyl N acetylglucosamine amidohydrolase, EC 3.5.1.108
   UDP-3-O-(beta-hydroxymyristoyl)-N-acetylglucosamine + H2O -> UDP-3-O-(beta-hydroxymyristoyl)-D-glucosamine + Acetate  (cytosol_0)
   Genes: unknown gene

13. 3R 3 hydroxymyristoyl acyl carrier protein UDP 3 O 3R 3 hydroxymyristoyl alpha D glucosamine N acetyltransferase, EC 2.3.1.191
   UDP-3-O-(beta-hydroxymyristoyl)-D-glucosamine + HMA -> UDP-2,3-bis(3-hydroxytetradecanoyl)glucosamine + ACP  (cytosol_0)
   Genes: unknown gene

14. UDP 2 3 bis3 hydroxytetradecanoylglucosamine 2 3 bis 3 hydroxytetradecanoyl alpha D glucosaminyl 1 phosphate 2 3 bis3 hydroxytetradecanoyl glucosaminyltransferase, EC 2.4.1.182
   Lipid X + UDP-2,3-bis(3-hydroxytetradecanoyl)glucosamine -> Lipid A disaccharide + UDP  (cytosol_0)
   Genes: unknown gene

15. ATP 2 3 2 3 tetrakis3 hydroxytetradecanoyl D glucosaminyl beta D 1 6 glucosaminyl alpha phosphate 4 O phosphotransferase, EC 2.7.1.130
   ATP + Lipid A disaccharide -> H+ + ADP + Lipid IV(A)  (cytosol_0)
   Genes: unknown gene

16. UDP 2 3 bis3R 3 hydroxymyristoyl alpha D glucosamine 2 3 bis3R 3 hydroxymyristoyl beta D glucosaminyl 1 phosphate phosphohydrolase, EC 3.6.1.54
   UDP-2,3-bis(3-hydroxytetradecanoyl)glucosamine + H2O -> UMP + 2 H+ + Lipid X  (cytosol_0)
   Genes: unknown gene

Subsystem: Lipopolysaccharide biosynthesis